Arginine and proline metabolism in Xanthomonas campestris pv. campestris (strain B100)
Subsystem of Path2Models BMID000000141117, a genome-scale metabolic model of Xanthomonas campestris pv. campestris (strain B100). It holds 55 reactions and 68 genes.
The model assigns no subsystems; reactions are grouped by the KEGG pathway of their KEGG reaction, so a group may be only a fragment of its pathway. Arrows are two-way because the pipeline did not curate directions.

1. 2-(Nomega-L-arginino)succinate arginine-lyase (fumarate-forming) (MNXR782_i), EC 4.3.2.1
   L-argininium(1+) + fumarate(2-) <=> (N(omega)-L-arginino)succinate(1-)  (intracellular)
   Genes: xccb100_1937 or MetaCyc_GHW4_1973_MONOMER

2. L-Citrulline:L-aspartate ligase (AMP-forming) (MNXR783_i), EC 6.3.4.5
   H(+) + diphosphate(3-) + AMP + (N(omega)-L-arginino)succinate(1-) <=> L-citrulline zwitterion + ATP + L-aspartate(1-)  (intracellular)
   Genes: xccb100_1932 or MetaCyc_GHW4_1968_MONOMER

3. N-acetyl-L-citrulline amidohydrolase (MNXR8886_i), EC 3.5.1.16, 3.5.1.-
   H2O + N-acetyl-L-citrullinate <=> L-citrulline zwitterion + acetate  (intracellular)
   Genes: xccb100_1933 or MetaCyc_GHW4_1969_MONOMER

4. N2-Acetyl-L-ornithine amidohydrolase (MNXR437_i), EC 3.5.1.14, 3.5.1.16
   H2O + N(2)-acetyl-L-ornithine zwitterion <=> L-ornithinium(1+) + acetate  (intracellular)
   Genes: xccb100_1933 or MetaCyc_GHW4_1969_MONOMER

5. L-Arginine amidinohydrolase (MNXR780_i), EC 3.5.3.1
   H2O + L-argininium(1+) <=> L-ornithinium(1+) + urea  (intracellular)
   Genes: xccb100_4113 or MetaCyc_GHW4_4209_MONOMER

6. N2-Acetyl-L-ornithine:L-glutamate N-acetyltransferase (MNXR33559_i), EC 2.3.1.35
   L-ornithinium(1+) + N-acetyl-L-glutamate(2-) <=> N(2)-acetyl-L-ornithine zwitterion + L-glutamate  (intracellular)
   Genes: xccb100_1933

7. N2-Acetyl-L-ornithine:2-oxoglutarate aminotransferase (MNXR30610_i), EC 2.6.1.11
   2-oxoglutarate + N(2)-acetyl-L-ornithine zwitterion <=> 2-acetamido-5-oxopentanoate + L-glutamate  (intracellular)
   Genes: xccb100_0902 or MetaCyc_GHW4_1825_MONOMER

8. N-acetyl-L-glutamate-5-semialdehyde:NADP+ 5-oxidoreductase (phosphrylating) (MNXR571_i), EC 1.2.1.38
   H(+) + N-acetyl-L-gamma-glutamyl phosphate(3-) + NADPH <=> 2-acetamido-5-oxopentanoate + NADP(+) + phosphate  (intracellular)
   Genes: xccb100_1936 or MetaCyc_GHW4_1972_MONOMER

9. (S)-1-pyrroline-5-carboxylate:NADP+ oxidoreductase (MNXR32829_i), EC 1.5.1.12
   2 H2O + (S)-1-pyrroline-5-carboxylate + NADP(+) <=> H(+) + NADPH + L-glutamate  (intracellular)
   Genes: xccb100_4021

10. L-glutamate:NAD+ oxidoreductase (deaminating) (MNXR32818_i), EC 1.4.1.2, 1.4.1.3, 1.4.1.4
   H2O + NAD(+) + L-glutamate <=> H(+) + NADH(2-) + NH4(+) + 2-oxoglutarate  (intracellular)
   Genes: xccb100_1807 or xccb100_0036 or xccb100_0037

11. L-Glutamate:NADP+ oxidoreductase (deaminating) (MNXR33333_i), EC 1.4.1.13, 1.4.1.2, 1.4.1.3, 1.4.1.4
   H2O + NADP(+) + L-glutamate <=> H(+) + NH4(+) + 2-oxoglutarate + NADPH  (intracellular)
   Genes: xccb100_0036 or xccb100_0037 or xccb100_1807 or MetaCyc_GHW4_36_MONOMER or MetaCyc_GHW4_37_MONOMER

12. N2-succinyl-L-ornithine:2-oxoglutarate 5-aminotransferase (MNXR32423_i), EC 2.6.1.81
   N(2)-succinyl-L-ornithinate(1-) + 2-oxoglutarate <=> N-succinyl-L-glutamic 5-semialdehyde(2-) + L-glutamate  (intracellular)
   Genes: MetaCyc_GHW4_922_MONOMER

13. L-Glutamate:ammonia ligase (ADP-forming) (MNXR32767_i), EC 6.3.1.2
   H(+) + L-glutamine zwitterion + ADP + phosphate <=> NH4(+) + ATP + L-glutamate  (intracellular)
   Genes: xccb100_0205 or xccb100_1824 or xccb100_1826 or MetaCyc_GHW4_208_MONOMER or MetaCyc_GHW4_1857_MONOMER or MetaCyc_GHW4_1859_MONOMER

14. (S)-1-pyrroline-5-carboxylate:NAD+ oxidoreductase (MNXR32068_i), EC 1.5.1.-, 1.5.1.12
   2 H2O + (S)-1-pyrroline-5-carboxylate + NAD(+) <=> H(+) + NADH(2-) + L-glutamate  (intracellular)
   Genes: xccb100_4021 or MetaCyc_GHW4_4109_MONOMER

15. L-Glutamate 5-semialdehyde:NAD+ oxidoreductase (MNXR32297_i), EC 1.5.1.12
   H2O + L-glutamic 5-semialdehyde zwitterion + NAD(+) <=> 2 H(+) + NADH(2-) + L-glutamate  (intracellular)
   Genes: xccb100_4021

16. ATP:L-glutamate 5-phosphotransferase (MNXR32778_i), EC 2.7.2.11
   ATP + L-glutamate <=> L-gamma-glutamyl phosphate(2-) + ADP  (intracellular)
   Genes: xccb100_1940 or MetaCyc_GHW4_1976_MONOMER

17. L-glutamate-5-semialdehyde:NADP+ 5-oxidoreductase (phosphorylating) (MNXR2454_i), EC 1.2.1.41
   H(+) + L-gamma-glutamyl phosphate(2-) + NADPH <=> L-glutamic 5-semialdehyde zwitterion + NADP(+) + phosphate  (intracellular)
   Genes: xccb100_1941 or MetaCyc_GHW4_1977_MONOMER

18. R03314 (MNXR2453_i)
   H(+) + H2O + (S)-1-pyrroline-5-carboxylate <=> L-glutamic 5-semialdehyde zwitterion  (intracellular)

19. L-Proline:NADP+ 5-oxidoreductase (MNXR55820_i), EC 1.5.1.2
   2 H(+) + (S)-1-pyrroline-5-carboxylate + NADPH <=> L-proline + NADP(+)  (intracellular)
   Genes: xccb100_1404 or xccb100_4021 or MetaCyc_GHW4_1430_MONOMER

20. trans-4-Hydroxy-L-proline:NADP+ 5-oxidoreductase (MNXR3012_i), EC 1.5.1.12, 1.5.1.2
   H(+) + H(+) + NADPH + 1-pyrroline-3-hydroxy-5-carboxylate <=> NADP(+) + trans-4-hydroxy-L-proline zwitterion  (intracellular)
   Genes: xccb100_1404

21. trans-4-Hydroxy-L-proline:NAD+ 5-oxidoreductase (MNXR3011_i), EC 1.5.1.12, 1.5.1.2
   H(+) + H(+) + NADH(2-) + 1-pyrroline-3-hydroxy-5-carboxylate <=> NAD(+) + trans-4-hydroxy-L-proline zwitterion  (intracellular)
   Genes: xccb100_1404

22. trans-4-Hydroxy-L-proline:(acceptor) oxidoreductase (MNXR59472_i), EC 1.5.-.-, 1.5.1.12, 1.5.99.8
   H(+) + FADH2 + 1-pyrroline-3-hydroxy-5-carboxylate <=> trans-4-hydroxy-L-proline zwitterion + FAD  (intracellular)
   Genes: xccb100_1404

23. L-Proline:NAD+ 5-oxidoreductase (MNXR4062_i), EC 1.5.1.2, 1.5.99.8
   H(+) + H(+) + NADH(2-) + (S)-1-pyrroline-5-carboxylate <=> L-proline + NAD(+)  (intracellular)
   Genes: xccb100_1404 or xccb100_4021

24. L-1-Pyrroline-3-hydroxy-5-carboxylate:NAD+ oxidoreductase (MNXR26532_i), EC 1.5.1.-, 1.5.1.12
   2 H2O + NAD(+) + 1-pyrroline-3-hydroxy-5-carboxylate <=> H(+) + NADH(2-) + 4-hydroxy-L-glutamate(1-)  (intracellular)
   Genes: xccb100_4021

25. L-1-Pyrroline-3-hydroxy-5-carboxylate:NADP+ oxidoreductase (MNXR26535_i), EC 1.5.1.12
   2 H2O + NADP(+) + 1-pyrroline-3-hydroxy-5-carboxylate <=> H(+) + 4-hydroxy-L-glutamate(1-) + NADPH  (intracellular)
   Genes: xccb100_4021

26. L-erythro-4-Hydroxyglutamate:NAD+ oxidoreductase (MNXR54919_i), EC 1.5.1.12, 1.5.99.8
   H2O + L-4-hydroxyglutamate semialdehyde + NAD(+) <=> 2 H(+) + NADH(2-) + 4-hydroxy-L-glutamate(1-)  (intracellular)
   Genes: xccb100_4021

27. 4-aminobutanal:NAD+ 1-oxidoreductase (MNXR337_i), EC 1.2.1.-, 1.2.1.19, 1.2.1.3
   H2O + 4-ammoniobutanal + NAD(+) <=> 2 H(+) + NADH(2-) + 4-aminobutanoate  (intracellular)
   Genes: xccb100_0110 or xccb100_2474

28. 4-Aminobutyraldehyde:NAD+ oxidoreductase (MNXR14923_i), EC 1.2.1.3
   H2O + 4-ammoniobutanal + NADP(+) <=> 2 H(+) + 4-aminobutanoate + NADPH  (intracellular)
   Genes: xccb100_0110 or xccb100_2474

29. 4-Guanidinobutanoate amidinohydrolase (MNXR2848_i), EC 3.5.3.7
   urea + 4-aminobutanoate <=> 4-guanidinobutanoic acid zwitterion + H2O  (intracellular)

30. 4-Guanidinobutanamide amidohydrolase (MNXR55041_i), EC 3.5.1.4
   H2O + 4-guanidiniumylbutanamide(1+) <=> 4-guanidinobutanoic acid zwitterion + NH4(+)  (intracellular)
   Genes: xccb100_3430 or MetaCyc_GHW4_320_MONOMER or MetaCyc_GHW4_3508_MONOMER

31. 4-Guanidinobutanal:NAD+ 1-oxidoreductase (MNXR2580_i), EC 1.2.1.54
   2 H(+) + NADH(2-) + 4-guanidinobutanoic acid zwitterion <=> 4-guanidiniumylbutanal + H2O + NAD(+)  (intracellular)
   Genes: MetaCyc_GHW4_112_MONOMER

32. 2-oxo-5-Guanidinopentanoate carboxy-lyase (MNXR7081_i), EC 4.1.1.75
   H(+) + 5-guanidino-2-oxopentanoate <=> CO(2) + 4-guanidiniumylbutanal  (intracellular)
   Genes: MetaCyc_GHW4_891_MONOMER

33. S-adenosyl-L-methionine carboxy-lyase [(5-deoxy-5-adenosyl)(3-aminopropyl)methylsulfonium-forming] (MNXR484_i), EC 4.1.1.50
   H(+) + S-adenosyl-L-methionine <=> CO(2) + S-adenosylmethioninaminium  (intracellular)
   Genes: xccb100_0503 or MetaCyc_GHW4_510_MONOMER

34. S-adenosylmethioninamine:putrescine 3-aminopropyltransferase (MNXR4892_i), EC 2.5.1.16
   H(+) + spermidine(3+) + 5'-S-methyl-5'-thioadenosine <=> putrescine + S-adenosylmethioninaminium  (intracellular)
   Genes: xccb100_2712 or xccb100_4056 or MetaCyc_GHW4_670_MONOMER or MetaCyc_GHW4_1116_MONOMER or MetaCyc_GHW4_4149_MONOMER

35. S-adenosylmethioninamine:spermidine 3-aminopropyltransferase (MNXR4895_i), EC 2.5.1.16, 2.5.1.22
   H(+) + 5'-S-methyl-5'-thioadenosine + spermine(4+) <=> spermidine(3+) + S-adenosylmethioninaminium  (intracellular)
   Genes: xccb100_2712 or xccb100_4056

36. N-Carbamoylputrescine amidohydrolase (MNXR6619_i), EC 3.5.1.53
   2 H(+) + N-carbamoylputrescinium(1+) + H2O <=> putrescine + CO(2) + NH4(+)  (intracellular)
   Genes: xccb100_1981

37. L-arginine carboxy-lyase (agmatine-forming) (MNXR778_i), EC 4.1.1.19
   H(+) + L-argininium(1+) <=> CO(2) + agmatinium(2+)  (intracellular)
   Genes: xccb100_4055 or MetaCyc_GHW4_4148_MONOMER

38. N2-succinyl-L-arginine iminohydrolase (decarboxylating) (MNXR4763_i), EC 2.6.1.69, 3.5.3.23
   2 H(+) + N(2)-(3-carboxylatopropionyl)-L-arginine(1-) + 2 H2O <=> N(2)-succinyl-L-ornithinate(1-) + CO(2) + 2 NH4(+)  (intracellular)

39. R07415 (MNXR2613_i), EC 1.4.3.-
   gamma-L-glutamylputrescinium(1+) + H2O + dioxygen <=> gamma-glutamyl-gamma-aminobutyraldehyde + NH4(+) + hydrogen peroxide  (intracellular)
   Genes: xccb100_1823

40. N-Acetylputrescine:oxygen oxidoreductase(deaminating)(flavin-containing) (MNXR55048_i), EC 1.4.3.4
   H(+) + NH4(+) + 4-acetamidobutanal + hydrogen peroxide <=> H(+) + N-acetylputrescinium + H2O + dioxygen  (intracellular)
   Genes: xccb100_0906

41. Creatinine iminohydrolase (MNXR5481_i), EC 3.5.4.1, 3.5.4.21
   H(+) + creatinine + H2O <=> NH4(+) + N-methylhydantoin  (intracellular)
   Genes: xccb100_0705

42. L-Glutamine amidohydrolase (MNXR32746_i), EC 1.4.1.13, 1.4.7.1, 3.5.1.2, 3.5.1.38, 4.3.3.6, 6.3.5.4, 6.3.5.5
   H2O + L-glutamine zwitterion <=> NH4(+) + L-glutamate  (intracellular)
   Genes: xccb100_0205 or xccb100_1824 or xccb100_1826 or MetaCyc_GHW4_36_MONOMER or MetaCyc_GHW4_37_MONOMER or MetaCyc_GHW4_2174_MONOMER or MetaCyc_GHW4_2176_MONOMER or MetaCyc_GHW4_2927_MONOMER or MetaCyc_GHW4_2970_MONOMER

43. acetyl-CoA:L-glutamate N-acetyltransferase (MNXR30582_i), EC 2.1.4.1, 2.3.1.1
   H(+) + CoA + N-acetyl-L-glutamate(2-) <=> acetyl-CoA(4-) + L-glutamate  (intracellular)
   Genes: MetaCyc_GHW4_1971_MONOMER

44. N-succinyl-L-glutamate amidohydrolase (MNXR32394_i), EC 3.5.1.96
   succinate(2-) + L-glutamate <=> N-(3-carboxylatopropanoyl)-L-glutamate(3-) + H2O  (intracellular)

45. N-succinyl-L-glutamate 5-semialdehyde:NAD+ oxidoreductase (MNXR4831_i), EC 1.2.1.71
   2 H(+) + NADH(2-) + N-(3-carboxylatopropanoyl)-L-glutamate(3-) <=> N-succinyl-L-glutamic 5-semialdehyde(2-) + H2O + NAD(+)  (intracellular)
   Genes: MetaCyc_GHW4_2528_MONOMER or MetaCyc_GHW4_3107_MONOMER

46. N4-Acetylaminobutanal:NAD+ oxidoreductase (MNXR3689_i), EC 1.2.1.3
   2 H(+) + NADH(2-) + 4-acetamidobutanoate <=> 4-acetamidobutanal + H2O + NAD(+)  (intracellular)
   Genes: xccb100_0110 or xccb100_2474 or MetaCyc_GHW4_2528_MONOMER or MetaCyc_GHW4_3107_MONOMER or MetaCyc_GHW4_112_MONOMER

47. L-ornithine ammonia-lyase (cyclizing; L-proline-forming) (MNXR3985_i), EC 4.3.1.12
   L-ornithinium(1+) <=> L-proline + NH4(+)  (intracellular)

48. L-proline:(acceptor) oxidoreductase (MNXR56693_i), EC 1.5.99.8
   H(+) + AH2 + (S)-1-pyrroline-5-carboxylate <=> L-proline + an oxidized electron acceptor  (intracellular)
   Genes: xccb100_4021 or xccb100_1404 or MetaCyc_GHW4_4109_MONOMER

49. R00135 (MNXR59113_i), EC 3.4.11.5
   H2O + a peptide <=> L-proline + a peptide  (intracellular)
   Genes: xccb100_1343 or xccb100_3515

50. proline racemase (MNXR5681_i), EC 5.1.1.4
   D-proline zwitterion <=> L-proline  (intracellular)
   Genes: xccb100_1751

51. putrescine:pyruvate aminotransferase (MNXR18336_i), EC 2.6.1.-
   putrescine + pyruvate <=> L-alanine zwitterion + 4-ammoniobutanal  (intracellular)
   Genes: xccb100_1828

52. carbamoyl-phosphate:N2-acetyl-L-ornithine carbamoyltransferase (MNXR8742_i), EC 2.1.3.9
   H(+) + N-acetyl-L-citrullinate + phosphate <=> carbamoyl phosphate(2-) + N(2)-acetyl-L-ornithine zwitterion  (intracellular)
   Genes: xccb100_1930 or MetaCyc_GHW4_1966_MONOMER

53. Carbamoyl-phosphate:L-ornithine carbamoyltransferase (MNXR3940_i), EC 2.1.3.3
   H(+) + L-citrulline zwitterion + phosphate <=> L-ornithinium(1+) + carbamoyl phosphate(2-)  (intracellular)
   Genes: MetaCyc_GHW4_1966_MONOMER

54. ATP:N-acetyl-L-glutamate 5-phosphotransferase (MNXR382_i), EC 2.7.2.8
   ATP + N-acetyl-L-glutamate(2-) <=> N-acetyl-L-gamma-glutamyl phosphate(3-) + ADP  (intracellular)
   Genes: xccb100_1934 or MetaCyc_GHW4_1970_MONOMER

55. D-4-Hydroxy-2-oxoglutarate glyoxylate-lyase (MNXR56317_i), EC 4.1.1.3, 4.1.2.14, 4.1.3.16
   pyruvate + glyoxylate <=> D-4-hydroxy-2-oxoglutarate  (intracellular)
   Genes: xccb100_2038

Genes: xccb100_1932, MetaCyc_GHW4_1968_MONOMER, xccb100_1937, MetaCyc_GHW4_1973_MONOMER, xccb100_1807, xccb100_0036, xccb100_0037, xccb100_0205, xccb100_1824, xccb100_1826, MetaCyc_GHW4_208_MONOMER, MetaCyc_GHW4_1857_MONOMER, MetaCyc_GHW4_1859_MONOMER, xccb100_4021, MetaCyc_GHW4_4109_MONOMER, xccb100_2712, xccb100_4056, MetaCyc_GHW4_670_MONOMER, MetaCyc_GHW4_1116_MONOMER, MetaCyc_GHW4_4149_MONOMER, xccb100_0503, MetaCyc_GHW4_510_MONOMER, xccb100_4113, MetaCyc_GHW4_4209_MONOMER, xccb100_1934, MetaCyc_GHW4_1970_MONOMER, xccb100_1936, MetaCyc_GHW4_1972_MONOMER, xccb100_0902, MetaCyc_GHW4_1825_MONOMER, xccb100_1933, MetaCyc_GHW4_1969_MONOMER, xccb100_1404, MetaCyc_GHW4_1430_MONOMER, xccb100_1343, xccb100_3515, xccb100_1751, xccb100_2038, xccb100_3430, MetaCyc_GHW4_320_MONOMER, MetaCyc_GHW4_3508_MONOMER, xccb100_4055, MetaCyc_GHW4_4148_MONOMER, xccb100_1981, xccb100_1940, MetaCyc_GHW4_1976_MONOMER, xccb100_1941, MetaCyc_GHW4_1977_MONOMER, xccb100_1823, xccb100_1828, xccb100_0110, xccb100_2474, xccb100_0906, MetaCyc_GHW4_2528_MONOMER, MetaCyc_GHW4_3107_MONOMER, MetaCyc_GHW4_112_MONOMER, xccb100_0705, xccb100_1930, MetaCyc_GHW4_1966_MONOMER, MetaCyc_GHW4_36_MONOMER, MetaCyc_GHW4_37_MONOMER, MetaCyc_GHW4_2174_MONOMER, MetaCyc_GHW4_2176_MONOMER, MetaCyc_GHW4_2927_MONOMER, MetaCyc_GHW4_2970_MONOMER, MetaCyc_GHW4_922_MONOMER, MetaCyc_GHW4_891_MONOMER, MetaCyc_GHW4_1971_MONOMER